One subsystem of Liners_draftGEM_v4 (V-Varga/Vaginomics__GEMs_MCMM), a genome-scale metabolic model of an organism or community that the file does not name: 5 reactions and 8 genes.

1. L serine ammonia lyase, EC 4.3.1.17, 4.3.1.19
   L_Serine ⇌ Ammonia + Pyruvate  (system)
   Genes: GYK47_02310 or GYK47_02315 or Liners_WP_006730005.1
   Note: Included by getKEGGModelForOrganism (without HMMs)

2. D phosphoglycerate 2 3 phosphomutase, EC 5.4.2.11, 5.4.2.12
   2 Phospho D glycerate ⇌ 3 Phospho D glycerate  (system)
   Genes: GYK47_04915 or Liners_WP_006730272.1 or Liners_WP_006734768.1
   Note: Included by getKEGGModelForOrganism (without HMMs)

3. L-2-amino-3-oxobutanoate decarboxylation (spontaneous), EC 1.1.1.381
   CO2 + Aminoacetone ⇌ L 2 Amino 3 oxobutanoic acid  (system)
   Note: Included by getKEGGModelForOrganism (without HMMs). Spontaneous reaction

4. L allo threonine NADP 3 oxidoreductase, EC 1.1.1.381
   NADP + L_Allothreonine ⇌ NADPH + H + L 2 Amino 3 oxobutanoic acid  (system)
   Genes: Liners_WP_006733360.1
   Note: Included by getKEGGModelForOrganism (using HMMs)

5. ectoine_aminohydrolase, EC 3.5.4.44
   H2O + Ectoine ⇌ N alpha Acetyl L 2 4 diaminobutyrate  (system)
   Genes: Liners_WP_006730458.1
   Note: Included by getKEGGModelForOrganism (using HMMs)

Genes: GYK47_02310, GYK47_02315, Liners_WP_006730005.1, GYK47_04915, Liners_WP_006730272.1, Liners_WP_006734768.1, Liners_WP_006730458.1, Liners_WP_006733360.1

Subsystem: Glycine, serine and threonine metabolism